DNA replication - Mesomycoplasma hyorhinis GDL-1
KEGG pathway mhh03030
Organism: Mesomycoplasma hyorhinis GDL-1 (Prokaryotes > Bacteria > Mycoplasmatota > Mesomycoplasma)
Projected from a reference pathway through KEGG orthologs, so not all of it need apply to this organism.
Class: Genetic Information Processing > Replication and repair

## Genes
* dnaE (MYM_0515): DNA polymerase III alpha subunit [K02337; EC 2.7.7.7]
* polC (MYM_0638): DNA polymerase III polC-type [K03763; EC 2.7.7.7]
* dnaX (MYM_0103): DNA polymerase III, subunits gamma and tau [K02343; EC 2.7.7.7]
* holB (MYM_0107): DNA polymerase III, delta prime subunit [K02341; EC 2.7.7.7]
* holA (MYM_0055): DNA polymerase III, delta subunit [K02340; EC 2.7.7.7]
* dnaN (MYM_0002): DNA polymerase III, beta subunit [K02338; EC 2.7.7.7]
* dnaB (MYM_0352): replicative DNA helicase [K02314; EC 5.6.2.3]
* dnaG (MYM_0424): DNA primase [K02316; EC 2.7.7.101]
* ssb (MYM_0556): single-stranded DNA-binding protein [K03111]
* rnhC (MYM_0468): ribonuclease HIII [K03470; EC 3.1.26.4]
* ligA (MYM_0113): DNA ligase [K01972; EC 6.5.1.2]
